# Nucleotide metabolism - Haloarcula marismortui ATCC 43049
KEGG pathway hma01232
Organism: Haloarcula marismortui ATCC 43049 (Prokaryotes > Archaea > Methanobacteriota > Haloarcula)
Derived from the reference map by orthology, which does not show that the pathway is active here.
Class: Pathway map

[Pyrimidine ribonucleotide biosynthesis, UMP => UDP/UTP,CDP/CTP (module M00052, complete in this genome)]
1. UMP <=> UDP. ATP + UMP <=> ADP + UDP (R00158, EC 2.7.4.22). Catalysed by uridylate kinase: pyrH (rrnAC3174).
2. UDP <=> UTP. ATP + UDP <=> ADP + UTP (R00156, EC 2.7.4.6). Catalysed by nucleoside-diphosphate kinase: ndk (rrnAC0106).
3. UTP => CTP. ATP + UTP + Ammonia <=> ADP + Orthophosphate + CTP (R00571, EC 6.3.4.2). Catalysed by CTP synthase: pyrG (rrnAC3471). Alternatively: ATP + UTP + L-Glutamine + H2O <=> ADP + Orthophosphate + CTP + L-Glutamate (R00573, EC 6.3.4.2). Catalysed by CTP synthase: pyrG.
4. CTP <=> CDP. ATP + CDP <=> ADP + CTP (R00570, EC 2.7.4.6). Catalysed by nucleoside-diphosphate kinase: ndk.

[Adenine ribonucleotide biosynthesis, IMP => ADP,ATP (module M00049, complete in this genome)]
1. IMP => N6-(1,2-Dicarboxyethyl)-AMP. GTP + IMP + L-Aspartate <=> GDP + Orthophosphate + N6-(1,2-Dicarboxyethyl)-AMP (R01135, EC 6.3.4.4). Catalysed by adenylosuccinate synthase: purA (rrnAC1283).
2. N6-(1,2-Dicarboxyethyl)-AMP => AMP. N6-(1,2-Dicarboxyethyl)-AMP <=> Fumarate + AMP (R01083, EC 4.3.2.2). Catalysed by adenylosuccinate lyase: purB (rrnAC0192).
3. AMP <=> ADP. ATP + AMP <=> 2 ADP (R00127, EC 2.7.4.3). Catalysed by adenylate kinase: adk (rrnAC3346); adenylate kinase: rrnAC0531.
4. ADP <=> ATP. ATP + NDP <=> ADP + Nucleoside triphosphate (R00331, EC 2.7.4.6). Catalysed by nucleoside-diphosphate kinase: ndk.

[Deoxyribonucleotide biosynthesis, ADP/GDP/CDP/UDP => dATP/dGTP/dCTP/dUTP (module M00053, partly present)]
1. ADP => dADP. dADP + Thioredoxin disulfide + H2O <=> Thioredoxin + ADP (R02017, EC 1.17.4.1). Catalysed by ribonucleoside-diphosphate reductase alpha chain: nrdA (rrnAC1622).
2. dADP <=> dATP. ATP + dADP <=> ADP + dATP (R01137, EC 2.7.4.6). Catalysed by nucleoside-diphosphate kinase: ndk.
3. New starting compound: GDP => dGDP. dGDP + Thioredoxin disulfide + H2O <=> GDP + Thioredoxin (R02019, EC 1.17.4.1). Catalysed by ribonucleoside-diphosphate reductase alpha chain: nrdA.
4. dGDP <=> dGTP. ATP + dGDP <=> ADP + dGTP (R01857, EC 2.7.4.6). Catalysed by nucleoside-diphosphate kinase: ndk.
5. New starting compound: CDP => dCDP. dCDP + Thioredoxin disulfide + H2O <=> Thioredoxin + CDP (R02024, EC 1.17.4.1). Catalysed by ribonucleoside-diphosphate reductase alpha chain: nrdA.
6. dCDP <=> dCTP. ATP + dCDP <=> ADP + dCTP (R02326, EC 2.7.4.6). Catalysed by nucleoside-diphosphate kinase: ndk.
7. New starting compound: UDP <=> dUDP. dUDP + Thioredoxin disulfide + H2O <=> Thioredoxin + UDP (R02018, EC 1.17.4.1). Catalysed by ribonucleoside-diphosphate reductase alpha chain: nrdA.
8. dUDP <=> dUTP. ATP + dUDP <=> ADP + dUTP (R02331, EC 2.7.4.6). Catalysed by nucleoside-diphosphate kinase: ndk.

[Pyrimidine deoxyribonucleotide biosynthesis, UDP => dTTP (module M00938, partly present)]
1. UDP <=> dUDP. Reaction R02018 (nrdA), as in step 7 of module M00053.
2. dUDP <=> dUTP. Reaction R02331 (ndk), as in step 8 of module M00053.
3. dUTP => dUMP. dUTP + H2O <=> dUMP + Diphosphate (R02100, EC 3.6.1.23). Catalysed by dUTP diphosphatase: dcd3 (rrnAC2159).
4. dUMP => dTMP. 5,10-Methylenetetrahydrofolate + dUMP + NADPH + H+ <=> Tetrahydrofolate + dTMP + NADP+ (R06613, EC 2.1.1.148). Catalysed by thymidylate synthase (FAD): thyX (rrnAC1121).
5. dTMP => dTDP. ATP + dTMP <=> ADP + dTDP (R02094, EC 2.7.4.9). Catalysed by dTMP kinase: tmk (rrnAC3286).
6. dTDP <=> dTTP. ATP + dTDP <=> ADP + dTTP (R02093, EC 2.7.4.6). Catalysed by nucleoside-diphosphate kinase: ndk.

[Guanine ribonucleotide biosynthesis, IMP => GDP,GTP (module M00050, partly present)]
1. IMP => Xanthosine 5'-phosphate. IMP + NAD+ + H2O <=> Xanthosine 5'-phosphate + NADH + H+ (R01130, EC 1.1.1.205). Catalysed by IMP dehydrogenase: guaB1 (pNG7153), guaB3 (rrnAC0748).
2. Xanthosine 5'-phosphate => GMP. ATP + Xanthosine 5'-phosphate + Ammonia <=> AMP + Diphosphate + GMP (R01230, EC 6.3.5.2). Catalysed by GMP synthase (glutamine-hydrolysing): guaA2 (rrnAC1694), guaA3 (rrnAC2924), guaA1 (rrnAC3472), guaA4 (rrnB0283). Alternatively: ATP + Xanthosine 5'-phosphate + L-Glutamine + H2O <=> AMP + Diphosphate + GMP + L-Glutamate (R01231, EC 6.3.5.2). Catalysed by GMP synthase (glutamine-hydrolysing): guaA2, guaA3, guaA1, guaA4.
3. GMP <=> GDP. Reaction R00332. No gene is listed for this step.
4. GDP <=> GTP. ATP + GDP <=> ADP + GTP (R00330, EC 2.7.4.6). Catalysed by nucleoside-diphosphate kinase: ndk.

[Further reactions]
* IMP => Inosine. IMP + H2O <=> Inosine + Orthophosphate (R01126, EC 3.1.3.5). Catalysed by 5'/3'-nucleotidase: surE (rrnAC0514).
* AMP => Adenosine. AMP + H2O <=> Adenosine + Orthophosphate (R00183, EC 3.1.3.5). Catalysed by 5'/3'-nucleotidase: surE.
* GMP => Guanosine. GMP + H2O <=> Guanosine + Orthophosphate (R01227, EC 3.1.3.5). Catalysed by 5'/3'-nucleotidase: surE.
* Guanosine <=> Guanine. Guanosine + Orthophosphate <=> Guanine + alpha-D-Ribose 1-phosphate (R02147, EC 2.4.2.15). Catalysed by guanosine phosphorylase: udp1 (rrnAC3434).
* Adenine <=> AMP. AMP + Diphosphate <=> Adenine + 5-Phospho-alpha-D-ribose 1-diphosphate (R00190, EC 2.4.2.7). Catalysed by adenine phosphoribosyltransferase: apt2 (rrnAC1903), apt1 (rrnAC3523).
* dGMP => Deoxyguanosine. dGMP + H2O <=> Deoxyguanosine + Orthophosphate (R01968, EC 3.1.3.5). Catalysed by 5'/3'-nucleotidase: surE.
* Uracil => UMP. UMP + Diphosphate <=> Uracil + 5-Phospho-alpha-D-ribose 1-diphosphate (R00966, EC 2.4.2.9). Catalysed by uracil phosphoribosyltransferase: upp (rrnAC2577).
* UMP => Uridine. UMP + H2O <=> Uridine + Orthophosphate (R00963, EC 3.1.3.5). Catalysed by 5'/3'-nucleotidase: surE.
* Uridine <=> Uracil. Uridine + Orthophosphate <=> Uracil + alpha-D-Ribose 1-phosphate (R01876, EC 2.4.2.3). Catalysed by uridine phosphorylase: udp2 (rrnAC0448).
* CMP => Cytidine. CMP + H2O <=> Cytidine + Orthophosphate (R00511, EC 3.1.3.5). Catalysed by 5'/3'-nucleotidase: surE.
* CMP <=> CDP. ATP + CMP <=> ADP + CDP (R00512, EC 2.7.4.25). Catalysed by CMP/dCMP kinase: cmk (rrnAC3343).
* Cytidine => Uridine. Cytidine + H2O <=> Uridine + Ammonia (R01878, EC 3.5.4.5). Catalysed by cytidine deaminase: cdd (rrnAC0446).
* dUMP => dUDP. ATP + dUMP <=> ADP + dUDP (R02098, EC 2.7.4.9). Catalysed by dTMP kinase: tmk.
* dUMP => Deoxyuridine. dUMP + H2O <=> Deoxyuridine + Orthophosphate (R02102, EC 3.1.3.5). Catalysed by 5'/3'-nucleotidase: surE.
* dCMP => Deoxycytidine. dCMP + H2O <=> Deoxycytidine + Orthophosphate (R01664, EC 3.1.3.5). Catalysed by 5'/3'-nucleotidase: surE.
* dCMP <=> dCDP. ATP + dCMP <=> ADP + dCDP (R01665, EC 2.7.4.25). Catalysed by CMP/dCMP kinase: cmk.
* Deoxycytidine => Deoxyuridine. Deoxycytidine + H2O <=> Deoxyuridine + Ammonia (R02485, EC 3.5.4.5). Catalysed by cytidine deaminase: cdd.
* dCTP => dUTP. dCTP + H2O <=> dUTP + Ammonia (R02325, EC 3.5.4.13). Catalysed by dCTP deaminase: dcd2 (rrnAC1776).
* dTMP => Thymidine. dTMP + H2O <=> Thymidine + Orthophosphate (R01569, EC 3.1.3.5). Catalysed by 5'/3'-nucleotidase: surE.
* Xanthosine 5'-phosphate => Xanthosine. Xanthosine 5'-phosphate + H2O <=> Xanthosine + Orthophosphate (R02719, EC 3.1.3.5). Catalysed by 5'/3'-nucleotidase: surE.
* XTP => Xanthosine 5'-phosphate. XTP + H2O <=> Xanthosine 5'-phosphate + Diphosphate (R02720, EC 3.6.1.66). Catalysed by XTP/dITP diphosphohydrolase: ham1 (rrnAC2493).
* dIDP <=> dITP. ATP + dIDP <=> ADP + dITP (R03530, EC 2.7.4.6). Catalysed by nucleoside-diphosphate kinase: ndk.
* dITP => 2'-Deoxyinosine 5'-phosphate. dITP + H2O <=> 2'-Deoxyinosine 5'-phosphate + Diphosphate (R03531, EC 3.6.1.66). Catalysed by XTP/dITP diphosphohydrolase: ham1.
* 2'-Deoxyinosine 5'-phosphate => Deoxyinosine. 2'-Deoxyinosine 5'-phosphate + H2O <=> Deoxyinosine + Orthophosphate (R12958, EC 3.1.3.5). Catalysed by 5'/3'-nucleotidase: surE.
* IDP <=> ITP. ATP + IDP <=> ADP + ITP (R00722, EC 2.7.4.6). Catalysed by nucleoside-diphosphate kinase: ndk.
* dAMP <=> dADP. ATP + dAMP <=> ADP + dADP (R01547, EC 2.7.4.3). Catalysed by adenylate kinase: adk; adenylate kinase: rrnAC0531.
* dAMP => Deoxyadenosine. dAMP + H2O <=> Deoxyadenosine + Orthophosphate (R02088, EC 3.1.3.5). Catalysed by 5'/3'-nucleotidase: surE.

[Modules complete in this genome]
* Adenine ribonucleotide biosynthesis, IMP => ADP,ATP (M00049)
* Pyrimidine ribonucleotide biosynthesis, UMP => UDP/UTP,CDP/CTP (M00052)
